A KEGG organism pathway
Organism: Loa loa (eye worm) (Eukaryotes > Animals > other Ecdysozoa > Nematodes)
Projected from a reference pathway through KEGG orthologs, so not all of it need apply to this organism.

## Reactions
6-Hydroxyhexanoic acid => Adipate semialdehyde. 6-Hydroxyhexanoic acid + NADP+ <=> Adipate semialdehyde + NADPH + H+ (R05231, EC 1.1.1.2). Catalysed by alcohol dehydrogenase (NADP+): LOAG_07631, LOAG_07633.
1-Hydroxymethylnaphthalene => 1-Naphthaldehyde. 1-Hydroxymethylnaphthalene + NAD+ <=> 1-Naphthaldehyde + NADH + H+ (R06917, EC 1.1.1.1). Catalysed by S-(hydroxymethyl)glutathione dehydrogenase / alcohol dehydrogenase: LOAG_16368.
(2-Naphthyl)methanol => 2-Naphthaldehyde. (2-Naphthyl)methanol + NAD+ <=> 2-Naphthaldehyde + NADH + H+ (R06927, EC 1.1.1.1). Catalysed by S-(hydroxymethyl)glutathione dehydrogenase / alcohol dehydrogenase: LOAG_16368.

Name of this pathway: Degradation of aromatic compounds - Loa loa (eye worm)
KEGG pathway loa01220
Class: Pathway map
